AGORA 1.03 Enterococcus faecalis TX0104, a genome-scale metabolic model of Enterococcus faecalis TX0104: subsystems with one or two reactions

Benzoate degradation
1. 4-oxalocrotonate tautomerase (2HMCOXT)
   2-Hydroxymuconate <=> 4-Oxalocrotonate  (cytosol)
   Genes: 491074.3.peg.1031
2. muconate cycloisomerase (MUCCYCI), EC 5.5.1.1
   cis,cis-Muconate + H+ <=> mucolactone  (cytosol)
   Genes: 491074.3.peg.135

Aminobenzoate degradation
1. 4-Nitrophenyl phosphate phosphohydrolase (4NTPPH2)
   4-nitrophenyl phosphate(2-) + H2O => H+ + phosphate + 4-Hydroxynitrobenzene, p-Nitrophenol  (cytosol)
   Genes: 491074.3.peg.2715

Tropane, piperidine and pyridine alkaloid biosynthesis
1. 2-Aminoadipate 6-semialdehyde (AADSACYCL), EC 1.2.1.31, 1.4.1.18
   L-allysine => H2O + H+ + 1-piperideine-6-carboxylate  (cytosol)

Tryptophan metabolism
1. Acetyl Coenzyme A C-Acetyltransferase (ACACT1r), EC 2.3.1.9
   2 Acetyl-CoA <=> Acetoacetyl-CoA + CoA  (cytosol)
   Genes: 491074.3.peg.61

Ascorbate and aldarate metabolism
1. L-ascorbate 6-phosphate lactonase (ASCBPL), EC 3.1.1, 3.1.1.-
   L-ascorbate-6-phosphate + H2O => 3-keto-L-gulonate-6-phosphate + H+  (cytosol)
   Genes: 491074.3.peg.504

beta-Alanine metabolism
1. Aspartate 1-Decarboxylase (ASP1DC), EC 4.1.1.11, 4.1.1.15
   L-aspartate(1-) + H+ => beta-alanine + CO2  (cytosol)
   Genes: 491074.3.peg.1557

Biotin metabolism
1. biotin-[acetyl-CoA-carboxylase] ligase, irreversible (BACCLi)
   Biotinyl-5-AMP + Diphosphate => ATP + Biotin + H+  (cytosol)
   Genes: 491074.3.peg.1713
2. biotin-carboxyl-carrier-protein:carbon-dioxide ligase (ADP-forming) (BTNCLi)
   Holocarboxylase (biotin covalent bound to Lys residue of apoC) + ATP + Bicarbonate => ADP + Carboxybiotin-carboxyl-carrier protein + H+ + phosphate  (cytosol)
   Genes: 491074.3.peg.1713 and 491074.3.peg.702 and 491074.3.peg.704

Nitrogen metabolism
1. carbamate hydro-lyase (CBMTHL2)
   Carbamate + 2 H+ <=> CO2 + Ammonium  (cytosol)

Heme synthesis
1. Coproporphyrinogen Oxidase (O2 Required) (CPPPGO), EC 1.3.3.3
   Coproporphyrinogen III + 2 H+ + O2 => 2 CO2 + 2 H2O + Protoporphyrinogen IX  (cytosol)
   Genes: 491074.3.peg.682
2. Ferrochelatase, Cytosol (FCLTc)
   Fe2+ + Protoporphyrin => 2 H+ + Protoheme  (cytosol)
   Genes: 491074.3.peg.1565

Nucleotide sugar metabolism
1. Glucose-1-Phosphate Thymidylyltransferase (G1PTT), EC 2.7.7.24
   dTTP + D-Glucose 1-phosphate + H+ => dTDP-glucose(2-) + Diphosphate  (cytosol)
   Genes: 491074.3.peg.2573
2. DTDPglucose 4, 6-Dehydratase (TDPGDH), EC 4.2.1.46
   dTDP-glucose(2-) => dTDP-4-dehydro-6-deoxy-alpha-D-glucose(2-) + H2O  (cytosol)
   Genes: 491074.3.peg.2552 or 491074.3.peg.2571

tRNA Charging
1. Glutamyl-tRNA synthetase (GLUTRS), EC 6.1.1, 6.1.1.17, 6.1.1.24
   ATP + L-glutamate(1-) + tRNA (Glu) => AMP + L-Glutamyl-tRNA(Glu) + Diphosphate  (cytosol)
   Genes: 491074.3.peg.2158

Tetrahydrobiopterin metabolism
1. GTP Cyclohydrolase I (GTPCI), EC 3.5.4.16
   GTP + H2O => 7,8-dihydroneopterin 3-triphosphate(4-) + Formate + H+  (cytosol)
   Genes: 491074.3.peg.1694

Miscellaneous
1. Carboxylic Acid Dissociation (H2CO3D)
   CO2 + H2O <=> H+ + Bicarbonate  (cytosol)

Biosynthesis of siderophore group nonribosomal peptides
1. isochorismatase (ICHORT), EC 3.3.2.1
   H2O + Isochorismate => 2,3-Dihydro-2,3-dihydroxybenzoate + pyruvate  (cytosol)
   Genes: 491074.3.peg.1839

Unassigned
1. Oxaloacetate Decarboxylase (OAADC), EC 1.1.1.38, 1.1.1.40, 4.1.1.3
   H+ + Oxaloacetate => CO2 + pyruvate  (cytosol)
   Genes: (491074.3.peg.2205 and 491074.3.peg.2206) or (491074.3.peg.2213 and 491074.3.peg.2214)
2. ATP:(R)-Glycerate 3-Phosphotransferase Ec:2.7.1.31 (r0339)
   ATP + D-glycerate => 3-Phospho-D-glycerate + ADP + H+  (cytosol)
   Genes: 491074.3.peg.798

Oxidative phosphorylation
1. Inorganic Diphosphatase (PPA), EC 3.6.1.1
   H2O + Diphosphate => H+ + 2 phosphate  (cytosol)
   Genes: 491074.3.peg.229

Tyrosine metabolism
1. prephenate dehydrogenase (PPND), EC 1.3.1.12
   NAD+ + Prephenate => 3-(4-hydroxyphenyl)pyruvate + CO2 + NADH  (cytosol)
   Genes: 491074.3.peg.186
2. PrephenateNADP+ oxidoreductase(decarboxylating) (PPND2), EC 1.3.1.13
   NADP+ + Prephenate => 3-(4-hydroxyphenyl)pyruvate + CO2 + NADPH  (cytosol)
   Genes: 491074.3.peg.186

Lipoate metabolism
1. RE1944 (RE1944C), EC 2.7.7.63, 6.3.1.20
   ATP + Lipoate <=> lipoyl-AMP(1-) + Diphosphate  (cytosol)
   Genes: 491074.3.peg.1086 or 491074.3.peg.1497 or 491074.3.peg.522

Others
1. RE3351C
   5-Hydroxyisourate + H2O <=> (R)-Allantoin + CO2  (cytosol)
2. Peptide-methionine thioredoxin-disulfide S-oxidoreductase (TRDOXOX)
   H2O + Peptide-L-methionine + Oxidized thioredoxin <=> Peptide-L-methionine (R)-S-oxide + Reduced thioredoxin  (cytosol)
   Genes: 491074.3.peg.1775

Selenoamino acid metabolism
1. Selenophosphate Synthase (SELNPS), EC 2.7.9.3
   ATP + H2O + Selenide => AMP + phosphate + Selenophosphate  (cytosol)
   Genes: 491074.3.peg.869

Lipopolysaccharide biosynthesis
1. dTDP-4-dehydrorhamnose reductase, reversible (TDPDRRr)
   dTDP-4-dehydro-6-deoxy-L-mannose(2-) + H+ + NADPH <=> dTDP-L-rhamnose + NADP+  (cytosol)
   Genes: 491074.3.peg.2570

Sulfur metabolism
1. Thioredoxin reductase (EC 1.8.1.9) (TRDRr)
   H+ + NADPH + Oxidized thioredoxin <=> NADP+ + Reduced thioredoxin  (cytosol)
   Genes: 491074.3.peg.2766 or 491074.3.peg.37